# De Novo Triacylglycerol Biosynthesis TG(20:2(11Z,14Z)/22:0/22:5(4Z,7Z,10Z,13Z,16Z)) (SMP0034757, PW035659)

Organism: Homo sapiens
Category: Metabolic

## Summary
A triglyceride (TG, triacylglycerol, TAG, or triacylglyceride) is an ester derived from glycerol and three fatty acids. Triglycerides are the main constituents of body fat in humans and other animals, as well as vegetable fat. They are also present in the blood to enable the bidirectional transference of adipose fat and blood glucose from the liver, and are a major component of human skin oils. (Wikipedia) De novo biosynthesis of triglycerides is also known as the phosphatidic acid pathway, and it is mainly associated with the liver and adipose tissue. All membrane-localized enzymes are coloured dark green in the image. First, dihydroxyacetone phosphate (or glycerone phosphate) from glycolysis is used by the cytosolic enzyme glycerol-3-phosphate dehydrogenase [NAD(+)] to synthesize sn-glycerol 3-phosphate. Second, the mitochondrial outer membrane enzyme glycerol-3-phosphate acyltransferase esterifies an acyl-group to the sn-1 position of sn-glycerol 3-phosphate to form 1-acyl-sn-glycerol 3-phosphate (lysophosphatidic acid or LPA). The next three steps are localized to the endoplasmic reticulum membrane. The enzyme 1-acyl-sn-glycerol-3-phosphate acyltransferase converts LPA into phosphatidic acid (1,2-diacyl-sn-glycerol 3-phosphate) by esterifying an acyl-group to the sn-2 position of the glycerol backbone. Next, magnesium-dependent phosphatidate phosphatase catalyzes the conversion of phosphatidic acid into diacylglycerol. Last, the enzyme diacylglycerol O-acyltransferase synthesizes triacylglycerol from diacylglycerol and a fatty acyl-CoA.

## Reactions
1. NADH + Dihydroxyacetone phosphate + Hydrogen Ion => NAD + Glycerol 3-phosphate; catalysed by Glycerol-3-phosphate dehydrogenase [NAD(+)], cytoplasmic (GPD1)
2. Eicosadienoyl-CoA + Glycerol 3-phosphate => Coenzyme A + LPA(20:2(11Z,14Z)/0:0); catalysed by Glycerol-3-phosphate acyltransferase 1, mitochondrial (GPAM)
3. Docosanoyl-CoA + LPA(20:2(11Z,14Z)/0:0) => Coenzyme A + PA(20:2(11Z,14Z)/22:0); catalysed by 1-acyl-sn-glycerol-3-phosphate acyltransferase alpha (AGPAT1)
4. Water + PA(20:2(11Z,14Z)/22:0) => DG(20:2(11Z,14Z)/22:0/0:0) + Phosphate; catalysed by Phosphatidate phosphatase LPIN1 (LPIN1)
5. Osbondoyl-CoA + DG(20:2(11Z,14Z)/22:0/0:0) => Coenzyme A + TG(20:2(11Z,14Z)/22:0/22:5(4Z,7Z,10Z,13Z,16Z)); catalysed by Diacylglycerol O-acyltransferase 1 (DGAT1)

## Linked pathways
Glycolysis via Dihydroxyacetone phosphate

## Proteins
Glycerol-3-phosphate acyltransferase 1, mitochondrial (GPAM, Q9HCL2); Glycerol-3-phosphate dehydrogenase [NAD(+)], cytoplasmic (GPD1, P21695); 1-acyl-sn-glycerol-3-phosphate acyltransferase alpha (AGPAT1, Q99943); Diacylglycerol O-acyltransferase 1 (DGAT1, O75907); Phosphatidate phosphatase LPIN1 (LPIN1, Q14693)

## Metabolites
Coenzyme A; DG(20:2(11Z,14Z)/22:0/0:0); Dihydroxyacetone phosphate; Docosanoyl-CoA; Eicosadienoyl-CoA; Glycerol 3-phosphate; Hydrogen Ion; LPA(20:2(11Z,14Z)/0:0); NAD; NADH; Osbondoyl-CoA; PA(20:2(11Z,14Z)/22:0); Phosphate; TG(20:2(11Z,14Z)/22:0/22:5(4Z,7Z,10Z,13Z,16Z)); Water

## References
PMID 18238778, PMID 21873652, PMID 16214399, PMID 8944226, PMID 24549054, PMID 7772607, PMID 14702039, PMID 17974005